Arginine biosynthesis - Delftia sp. UGAL515B_04
KEGG pathway delu00220
Organism: Delftia sp. UGAL515B_04 (Prokaryotes > Bacteria > Betaproteobacteria > Delftia)
Derived from the reference map by orthology, which does not show that the pathway is active here.
Only part of this genome's gene assignments is listed here.
Class: Metabolism > Amino acid metabolism

Arginine biosynthesis, ornithine => arginine (module M00844, complete in this genome):
Step 1: Carbamoyl phosphate + L-Ornithine => L-Citrulline. Carbamoyl phosphate + L-Ornithine <=> Orthophosphate + L-Citrulline (R01398, EC 2.1.3.3). Catalysed by ornithine carbamoyltransferase: argF (OK021_27700).
Step 2: L-Citrulline + L-Aspartate => N-(L-Arginino)succinate. ATP + L-Citrulline + L-Aspartate <=> AMP + Diphosphate + N-(L-Arginino)succinate (R01954, EC 6.3.4.5). Catalysed by argininosuccinate synthase: argG (OK021_15775).
Step 3: N-(L-Arginino)succinate => L-Arginine + Fumarate. N-(L-Arginino)succinate <=> Fumarate + L-Arginine (R01086, EC 4.3.2.1). Catalysed by argininosuccinate lyase: argH (OK021_12740).

Ornithine biosynthesis, glutamate => ornithine (module M00028, partly present):
Step 1: L-Glutamate => N-Acetyl-L-glutamate. Acetyl-CoA + L-Glutamate <=> CoA + N-Acetyl-L-glutamate (R00259, EC 2.3.1.1). Catalysed by amino-acid N-acetyltransferase: argA (OK021_16915).
Step 2: N-Acetyl-L-glutamate => N-Acetyl-L-glutamate 5-phosphate. ATP + N-Acetyl-L-glutamate <=> ADP + N-Acetyl-L-glutamate 5-phosphate (R02649, EC 2.7.2.8). Catalysed by acetylglutamate kinase: argB (OK021_01805).
Step 3: N-Acetyl-L-glutamate 5-phosphate => N-Acetyl-L-glutamate 5-semialdehyde. N-Acetyl-L-glutamate 5-semialdehyde + Orthophosphate + NADP+ <=> N-Acetyl-L-glutamate 5-phosphate + NADPH + H+ (R03443, EC 1.2.1.38). Catalysed by N-acetyl-gamma-glutamyl-phosphate reductase: argC (OK021_04115).
Step 4: N-Acetyl-L-glutamate 5-semialdehyde => N-Acetylornithine. Reaction R02283.
Step 5: N-Acetylornithine => L-Ornithine. Reaction R00669 or R02282.

Further reactions:
- L-Glutamine => Carbamoyl phosphate. 2 ATP + L-Glutamine + HCO3- + H2O <=> 2 ADP + Orthophosphate + L-Glutamate + Carbamoyl phosphate (R00575, EC 6.3.5.5). Catalysed by carbamoyl-phosphate synthase large subunit: carB (OK021_14955); carbamoyl-phosphate synthase small subunit: carA (OK021_14950).
- L-Glutamate <=> Ammonia. L-Glutamate + NADP+ + H2O <=> 2-Oxoglutarate + Ammonia + NADPH + H+ (R00248, EC 1.4.1.4). Catalysed by glutamate dehydrogenase (NADP+): gdhA (OK021_13700).
- L-Glutamine => Ammonia. L-Glutamine + H2O <=> L-Glutamate + Ammonia (R00256, EC 6.3.5.5). Catalysed by carbamoyl-phosphate synthase large subunit: carB; carbamoyl-phosphate synthase small subunit: carA.
- Urea => Ammonia + HCO3-. Urea + 2 H2O <=> HCO3- + 2 Ammonia (R13420, EC 3.5.1.5). Catalysed by urease subunit alpha: ureC (OK021_02495).
- 2-Oxoglutarate => L-Glutamate. L-Alanine + 2-Oxoglutarate <=> Pyruvate + L-Glutamate (R00258, EC 2.6.1.2). Catalysed by alanine-synthesizing transaminase: OK021_13305.

Modules complete in this genome:
- Arginine biosynthesis, ornithine => arginine (M00844)
